Organism: Bos taurus
Category: Metabolite Pathway / Metabolic
Propagated by homology from SMP0016626

## Reactions among these elements
1. Dihydroxyacetone phosphate + NADH => Glycerol 3-phosphate + NAD; catalyst: Glycerol-3-phosphate dehydrogenase [NAD(+)], cytoplasmic (GPD1)
2. Tetradecanoyl-CoA  + Glycerol 3-phosphate => Coenzyme A + LysoPA(14:0/0:0); catalyst: Glycerol-3-phosphate acyltransferase (GNPAT), glycerol-3-phosphate acyltransferase
3. LysoPA(14:0/0:0) + γ-Linolenoyl-CoA => Coenzyme A + PA(14:0/18:3(6Z,9Z,12Z)); catalyst: 1-Acyl-sn-glycerol-3-phosphate acyltransferase (AGPAT1)
4. PA(14:0/18:3(6Z,9Z,12Z)) + Water => DG(14:0/18:3(6Z,9Z,12Z)/0:0) + Phosphate; catalyst: Phosphatidate phosphatase
5. DG(14:0/18:3(6Z,9Z,12Z)/0:0) + Tetradecanoyl-CoA  => TG(14:0/18:3(6Z,9Z,12Z)/14:0) + Coenzyme A; catalyst: Diacylglycerol O-acyltransferase

## Proteins
Glycerol-3-phosphate dehydrogenase [NAD(+)], cytoplasmic (GPD1, Q5EA88)

## Metabolites
Coenzyme A; DG(14:0/18:3(6Z,9Z,12Z)/0:0); Dihydroxyacetone phosphate; Glycerol 3-phosphate; Hydrogen Ion; LysoPA(14:0/0:0); NAD; NADH; PA(14:0/18:3(6Z,9Z,12Z)); Phosphate; Tetradecanoyl-CoA ; TG(14:0/18:3(6Z,9Z,12Z)/14:0); Water; γ-Linolenoyl-CoA

## Description
A triglyceride (TG, triacylglycerol, TAG, or triacylglyceride) is an ester derived from glycerol and three fatty acids. Triglycerides are the main constituents of body fat in humans and other animals, as well as vegetable fat. They are also present in the blood to enable the bidirectional transference of adipose fat and blood glucose from the liver, and are a major component of human skin oils. (Wikipedia) De novo biosynthesis of triglycerides is also known as the phosphatidic acid pathway, and it is mainly associated with the liver and adipose tissue. All membrane-localized enzymes are coloured dark green in the image. First, dihydroxyacetone phosphate (or glycerone phosphate) from glycolysis is used by the cytosolic enzyme glycerol-3-phosphate dehydrogenase [NAD(+)] to synthesize sn-glycerol 3-phosphate. Second, the mitochondrial outer membrane enzyme glycerol-3-phosphate acyltransferase esterifies an acyl-group to the sn-1 position of sn-glycerol 3-phosphate to form 1-acyl-sn-glycerol 3-phosphate (lysophosphatidic acid or LPA). The next three steps are localized to the endoplasmic reticulum membrane. The enzyme 1-acyl-sn-glycerol-3-phosphate acyltransferase converts LPA into phosphatidic acid (1,2-diacyl-sn-glycerol 3-phosphate) by esterifying an acyl-group to the sn-2 position of the glycerol backbone. Next, magnesium-dependent phosphatidate phosphatase catalyzes the conversion of phosphatidic acid into diacylglycerol. Last, the enzyme diacylglycerol O-acyltransferase synthesizes triacylglycerol from diacylglycerol and a fatty acyl-CoA.

## References
PMID 16305752, PMID 16276094, PMID 11860120, PMID 19393038, PMID 11827942, PMID 12077321

Pathway: De Novo Triacylglycerol Biosynthesis TG(14:0/18:3(6Z,9Z,12Z)/14:0) (SMP0151230)